Carbon fixation in photosynthetic organisms in Gardnerella vaginalis ATCC 14018 = JCM 11026
Subsystem of 585528.11 (emmamglass/bacterialvaginosis_interactions), a genome-scale metabolic model of Gardnerella vaginalis ATCC 14018 = JCM 11026. It holds 3 reactions and 3 genes.
The model file names no subsystems; reactions are grouped by the subsystem or pathway that their identifiers have in BiGG, VMH, KEGG or MetaCyc, so a group may be only a fragment of its pathway.
Gene identifiers with a prefix, such as gvg:HMPREF0421_20791, appear to be sequence matches in KEGG and can belong to other species.

- D-fructose-6-phosphate + Glyceraldehyde3-phosphate <=> D-Erythrose4-phosphate + D-Xylulose5-phosphate in the cytosol. Transketolase, Putative (EC 2.2.1.1), encoded by gvg:HMPREF0421_20791.
- Glycerone-phosphate + D-Erythrose4-phosphate <=> Sedoheptulose 1,7-bisphosphate in the cytosol. Sedoheptulose 1,7-Bisphosphate D-Glyceraldehyde-3-Phosphate-Lyase (EC 4.1.2.-, 4.1.2.13), encoded by gvg:HMPREF0421_20056.
- 6-O-phosphonato-beta-D-fructofuranose + Phosphate => Acetylphosphate + H2O + D-Erythrose4-phosphate in the cytosol. D-fructose-6-phosphate D-erythrose-4-phosphate-lyase (adding phosphate, acetyl-phosphate-forming) (EC 4.1.2.22), encoded by gvg:HMPREF0421_20576.

Genes: gvg:HMPREF0421_20791, gvg:HMPREF0421_20576, gvg:HMPREF0421_20056